Cardiolipin Biosynthesis CL(i-14:0/16:0/21:0/i-22:0) (SMP0687325)

Organism: Rattus norvegicus
Category: Metabolite Pathway / Metabolic
Propagated by homology from SMP0235745

Description:
Cardiolipin (CL) is an important component of the inner mitochondrial membrane where it constitutes about 20% of the total lipid composition. It is essential for the optimal function of numerous enzymes that are involved in mitochondrial energy metabolism (Wikipedia). Cardiolipin biosynthesis occurs mainly in the mitochondria, but there also exists an alternative synthesis route for CDP-diacylglycerol that takes place in the endoplasmic reticulum. This second route may supplement this pathway. All membrane-localized enzymes are coloured dark green in the image. First, dihydroxyacetone phosphate (or glycerone phosphate) from glycolysis is used by the cytosolic enzyme glycerol-3-phosphate dehydrogenase [NAD(+)] to synthesize sn-glycerol 3-phosphate. Second, the mitochondrial outer membrane enzyme glycerol-3-phosphate acyltransferase esterifies an acyl-group to the sn-1 position of sn-glycerol 3-phosphate to form 1-acyl-sn-glycerol 3-phosphate (lysophosphatidic acid or LPA). Third, the enzyme 1-acyl-sn-glycerol-3-phosphate acyltransferase converts LPA into phosphatidic acid (PA or 1,2-diacyl-sn-glycerol 3-phosphate) by esterifying an acyl-group to the sn-2 position of the glycerol backbone. PA is then transferred to the inner mitochondrial membrane to continue cardiolipin synthesis. Fourth, magnesium-dependent phosphatidate cytidylyltransferase catalyzes the conversion of PA into CDP-diacylglycerol. Fifth, CDP-diacylglycerol--glycerol-3-phosphate 3-phosphatidyltransferase synthesizes phosphatidylglycerophosphate (PGP). Sixth, phosphatidylglycerophosphatase and protein-tyrosine phosphatase dephosphorylates PGP to form phosphatidylglycerol (PG). Last, cardiolipin synthase catalyzes the synthesis of cardiolipin by transferring a phosphatidyl group from a second CDP-diacylglycerol to PG. It requires a divalent metal cation cofactor.

References:
PMID 15057822, PMID 22673903, PMID 15489334, PMID 15632090